AGORA2 Salmonella bongori NCTC 12419: Folate metabolism
Organism: Salmonella bongori NCTC 12419
21 reactions and 14 genes.

1. 4-amino-4-deoxychorismate synthase, EC 2.6.1.85
   chorismate + L-glutamine → 4-amino-4-deoxychorismate + L-glutamate  (cytosol)
   Genes: pabA [SBG_RS15980] or trpD [SBG_RS08140] or pabB [SBG_RS08635]
   MetaNetX MNXR30623

2. 4-aminobenzoate synthase, EC 4.1.3.38
   4-amino-4-deoxychorismate → 4-Aminobenzoate + H+ + Pyruvate  (cytosol)
   Genes: pabC [SBG_RS05405]
   MetaNetX MNXR467

3. dihydropteroate synthase, EC 2.5.1.15
   2-Amino-4-hydroxy-6-hydroxymethyl-7,8-dihydropteridine + 4-Aminobenzoate → Dihydropteroate + H2O  (cytosol)
   Genes: folP [SBG_RS15135]
   MetaNetX MNXR1587

4. dihydrofolate synthase, EC 6.3.2.12
   ATP + Dihydropteroate + L-glutamate → ADP + 7,8-Dihydrofolate + H+ + phosphate  (cytosol)
   Genes: folC [SBG_RS11025] and folC [SBG_RS11025]
   MetaNetX MNXR32670

5. dihydrofolate reductase, EC 1.5.1.3
   7,8-Dihydrofolate + NADP+ ⇌ Folate + NADPH  (cytosol)
   Genes: folA [SBG_RS00380]
   MetaNetX MNXR2269

6. Dihydrofolate Reductase, EC 1.5.1.3
   7,8-Dihydrofolate + H+ + NADPH ⇌ NADP+ + 5,6,7,8-Tetrahydrofolate  (cytosol)
   Genes: folA [SBG_RS00380]
   Rhea 15012; KEGG R00939; MetaNetX MNXR97401

7. TetrahydrofolateL-glutamate gamma-ligase (ADP-forming), EC 6.3.2.17
   ATP + L-glutamate + 5,6,7,8-Tetrahydrofolate → ADP + H+ + phosphate + Tetrahydrofolyl-[Glu](2)  (cytosol)
   Genes: folC [SBG_RS11025] and folC [SBG_RS11025]
   MetaNetX MNXR82872

8. Glutamate formiminotransferase (EC 2.1.2.5) @ Glutamate formyltransferase
   5-Formiminotetrahydrofolate + L-glutamate ⇌ N-Formimidoyl-L-glutamate + H+ + 5,6,7,8-Tetrahydrofolate  (cytosol)
   MetaNetX MNXR32839

9. dihydropteroate synthase, EC 2.5.1.15
   2-Amino-4-hydroxy-6-hydroxymethyl-7,8-dihydropteridine diphosphate + 4-Aminobenzoate → Dihydropteroate + Diphosphate  (cytosol)
   Genes: folP [SBG_RS15135]
   MetaNetX MNXR69004

10. Folylpolyglutamate Synthetase (10Fthf), EC 6.3.2.17
   10-Formyltetrahydrofolate + ATP + 4 L-glutamate → 10-formyltetrahydrofolate-[Glu](5) + ADP + 3 H2O + H+ + phosphate  (cytosol)
   Genes: folC [SBG_RS11025] and folC [SBG_RS11025]
   MetaNetX MNXR81305

11. dihydroneopterin aldolase, EC 4.1.2.25
   Dihydroneopterin → 2-Amino-4-hydroxy-6-hydroxymethyl-7,8-dihydropteridine + glycolaldehyde  (cytosol)
   Genes: folB [SBG_RS14465]
   MetaNetX MNXR1567

12. 2-amino-4-hydroxy-6-hydroxymethyldihydropteridine diphosphokinase, EC 2.7.6.3
   2-Amino-4-hydroxy-6-hydroxymethyl-7,8-dihydropteridine + ATP → 2-Amino-4-hydroxy-6-hydroxymethyl-7,8-dihydropteridine diphosphate + AMP + H+  (cytosol)
   Genes: folK [SBG_RS00895]
   MetaNetX MNXR55638

13. 5-Formethyltetrahydrofolate Cyclo-Ligase, EC 6.3.3.2
   5-formyltetrahydrofolate(2-) + ATP → ADP + 5,10-Methenyltetrahydrofolate + phosphate  (cytosol)
   Genes: SBG_RS13685
   Rhea 10491; KEGG R02301; MetaNetX MNXR99668

14. Methenyltetrahydrofolate Cyclohydrolase, EC 3.5.4.9
   H2O + 5,10-Methenyltetrahydrofolate ⇌ 10-Formyltetrahydrofolate + H+  (cytosol)
   Genes: folD [SBG_RS02375] and folD [SBG_RS02375]
   Rhea 23703; KEGG R01655; MetaNetX MNXR101748

15. formyltetrahydrofolate deformylase, EC 3.5.1.10
   10-Formyltetrahydrofolate + H2O → Formate + H+ + 5,6,7,8-Tetrahydrofolate  (cytosol)
   Genes: purU [SBG_RS08295]
   MetaNetX MNXR2317

16. Methylenetetrahydrofolate Dehydrogenase (NADP), EC 1.5.1.5
   5,10-Methylenetetrahydrofolate + NADP+ ⇌ 5,10-Methenyltetrahydrofolate + NADPH  (cytosol)
   Genes: folD [SBG_RS02375] and folD [SBG_RS02375]
   Rhea 22815; KEGG R01220; MetaNetX MNXR101749

17. methylenetetrahydrofolate reductase NADPH2, EC 1.5.1.20
   5-Methyltetrahydrofolate + NADP+ ⇌ 2 H+ + 5,10-Methylenetetrahydrofolate + NADPH  (cytosol)
   Genes: metF [SBG_RS18805]
   MetaNetX MNXR3645

18. GTP 7, 8-8, 9-Dihydrolase, EC 3.5.4.16
   GTP + H2O → Formamidopyrimidine nucleoside triphosphate  (cytosol)
   Genes: folE [SBG_RS10300]
   MetaNetX MNXR2834

19. Formamidopyrimidine Nucleoside Triphosphate 7, 8-8, 9-Dihydrolase, EC 3.5.4.16
   Formamidopyrimidine nucleoside triphosphate + H2O → 2,5-Diaminopyrimidine nucleoside triphosphate + Formate + H+  (cytosol)
   Genes: folE [SBG_RS10300]
   MetaNetX MNXR85297

20. GTP 7, 8-8, 9-Dihydrolase, EC 3.5.4.16
   2,5-Diaminopyrimidine nucleoside triphosphate → 2,5-Diamino-6-(5-triphosphoryl-3,4-trihydroxy-2-oxopentyl)- amino-4-oxopyrimidine  (cytosol)
   Genes: folE [SBG_RS10300]
   MetaNetX MNXR74388

21. 2-Amino-4-Hydroxy-6- (Erythro-1, 2, 3-Trihydroxypropyl) Dihydropteridine Triphosphate 7, 8-8, 9-Dihydrolase, EC 3.5.4.16
   7,8-dihydroneopterin 3-triphosphate(4-) + H2O → 2,5-Diamino-6-(5-triphosphoryl-3,4-trihydroxy-2-oxopentyl)- amino-4-oxopyrimidine  (cytosol)
   Genes: folE [SBG_RS10300]
   MetaNetX MNXR74304